Path2Models BMID000000140401: C5-Branched dibasic acid metabolism
Organism: Geobacter sp. (strain M18)
5 reactions and 11 genes.
The model assigns no subsystems; reactions are grouped by the KEGG pathway of their KEGG reaction, so a group may be only a fragment of its pathway. Arrows are two-way because the pipeline did not curate directions.

- H2O + citraconate(2-) <-> D-erythro-3-methylmalate(2-) in the intracellular. R03898 (EC 4.2.1.35), encoded by GM18_2602 or GM18_2603.
- NADH(2-) + CO(2) + 2-oxobutanoate <-> D-erythro-3-methylmalate(2-) + NAD(+) in the intracellular. (2R,3S)-3-methylmalate:NAD+ oxidoreductase (EC 1.1.1.85, 1.1.1.n5), encoded by GM18_0806.
- H2O + citraconate(2-) <-> D-citramalate(2-) in the intracellular. (R)-2-Methylmalate hydro-lyase (EC 4.2.1.35), encoded by GM18_2602 or GM18_2603.
- H(+) + 2 pyruvate <-> CO(2) + 2-acetyllactate in the intracellular. pyruvate:pyruvate acetaldehydetransferase (decarboxylating) (EC 2.2.1.6, 4.1.3.18), encoded by GM18_2611 or GM18_2612 or MetaCyc_GHZL_2658_MONOMER or MetaCyc_GHZL_2659_MONOMER.
- CoA + itaconate(2-) + ATP <-> itaconyl-CoA(5-) + ADP + phosphate in the intracellular. Itaconate:CoA ligase (ADP-forming) (EC 6.2.1.5), encoded by GM18_0287 or GM18_0288 or GM18_3274 or GM18_3275.